One subsystem of KBase model GCF_000734015.1, a genome-scale metabolic model of Thermodesulfobacterium commune DSM 2178: 45 reactions and 12 genes.
The model file names no subsystems; reactions are grouped by the subsystem or pathway that their identifiers have in BiGG, VMH, KEGG or MetaCyc, so a group may be only a fragment of its pathway.

reaction | equation | compartment | EC | gene rule | PMID
Phosphatidylserine decarboxylase (n-C14:0) | 2 H+ + phosphatidylserine ditetradecanoyl <=> CO2 + phosphatidylethanolamine ditetradecanoyl | cytosol | 4.1.1.65 | HL41_RS00865 | -
sn-Glycerol-3-phosphate:NADP+ 2-oxidoreductase | NADP + Glycerol-3-phosphate <=> NADPH + H+ + Glycerone-phosphate | cytosol | 1.1.1.94 | HL41_RS03970 | -
sn-Glycerol-3-phosphate:NAD+ 2-oxidoreductase | NAD + Glycerol-3-phosphate <=> NADH + H+ + Glycerone-phosphate | cytosol | 1.1.1.8, 1.1.1.94 | HL41_RS03970 | -
glycerol-3-phosphate acyltransferase (C18:0) | H+ + Glycerol-3-phosphate + Octadecanoyl-ACP => ACP + 1-octadecanoyl-sn-glycerol 3-phosphate | cytosol | 2.3.1.15 | HL41_RS00745 and HL41_RS01545 | -
1-octadecanoyl-sn-glycerol 3-phosphate O-acyltransferase (n-C18:0) | 2 H+ + Octadecanoyl-ACP + 1-octadecanoyl-sn-glycerol 3-phosphate => ACP + 1,2-dioctadecanoyl-sn-glycerol 3-phosphate | cytosol | 2.3.1.51 | HL41_RS06900 | -
CDP-diacylglycerol synthetase (n-C18:0) | CTP + 1,2-dioctadecanoyl-sn-glycerol 3-phosphate <=> PPi + H+ + CDP-1,2-dioctadecanoylglycerol | cytosol | 2.7.7.41 | HL41_RS00730 and HL41_RS08905 | -
Phosphatidylglycerol synthase (n-C18:0) | Glycerol-3-phosphate + CDP-1,2-dioctadecanoylglycerol <=> CMP + Phosphatidylglycerophosphate dioctadecanoyl | cytosol | 2.7.8.5 | HL41_RS07585 and HL41_RS01395 and HL41_RS04975 and HL41_RS01530 | -
phosphatidylglycerol phosphate phosphatase (n-C18:0) | H2O + Phosphatidylglycerophosphate dioctadecanoyl => Phosphate + H+ + Phosphatidylglycerol dioctadecanoyl | cytosol | 3.1.3.27 | HL41_RS03995 | -
Phosphatidylserine syntase (n-C18:0) | L-Serine + CDP-1,2-dioctadecanoylglycerol => CMP + 2 H+ + phosphatidylserine dioctadecanoyl | cytosol | 2.7.8.8 | - | -
Phosphatidylserine decarboxylase (n-C18:0) | 2 H+ + phosphatidylserine dioctadecanoyl <=> CO2 + phosphatidylethanolamine dioctadecanoyl | cytosol | 4.1.1.65 | HL41_RS00865 | -
glycerol-3-phosphate acyltransferase (C12:0) | Glycerol-3-phosphate + Dodecanoyl-ACP => ACP + 1-dodecanoyl-sn-glycerol 3-phosphate | cytosol | 2.3.1.15 | HL41_RS01545 and HL41_RS00745 | -
1-tetradecanoyl-sn-glycerol 3-phosphate O-acyltransferase (n-C12:0) | H+ + Dodecanoyl-ACP + 1-dodecanoyl-sn-glycerol 3-phosphate => ACP + 1,2-didodecanoyl-sn-glycerol 3-phosphate | cytosol | 2.3.1.51 | HL41_RS06900 | -
CDP-diacylglycerol synthetase (n-C12:0) | CTP + 1,2-didodecanoyl-sn-glycerol 3-phosphate <=> PPi + H+ + CDP-1,2-didodecanoylglycerol | cytosol | 2.7.7.41 | HL41_RS00730 and HL41_RS08905 | -
Phosphatidylglycerol synthase (n-C12:0) | Glycerol-3-phosphate + CDP-1,2-didodecanoylglycerol <=> CMP + Phosphatidylglycerophosphate didodecanoyl | cytosol | 2.7.8.5 | HL41_RS07585 and HL41_RS01395 and HL41_RS04975 and HL41_RS01530 | -
phosphatidylglycerol phosphate phosphatase (n-C14:0) | H2O + Phosphatidylglycerophosphate didodecanoyl => Phosphate + H+ + Phosphatidylglycerol didodecanoyl | cytosol | 3.1.3.27 | HL41_RS03995 | -
Phosphatidylserine decarboxylase (n-C12:0) | 2 H+ + phosphatidylserine didodecanoyl <=> CO2 + phosphatidylethanolamine didodecanoyl | cytosol | 4.1.1.65 | HL41_RS00865 | -
Phosphatidylserine decarboxylase (n-C16:1) | 2 H+ + phosphatidylserine dihexadec-9-enoyl <=> CO2 + phosphatidylethanolamine dihexadec-9enoyl | cytosol | 4.1.1.65 | HL41_RS00865 | -
glycerol-3-phosphate acyltransferase (C14:0) | Glycerol-3-phosphate + Myristoyl-ACP => ACP + 1-tetradecanoyl-sn-glycerol 3-phosphate | cytosol | 2.3.1.15 | HL41_RS00745 and HL41_RS01545 | -
1-tetradecanoyl-sn-glycerol 3-phosphate O-acyltransferase (n-C14:0) | H+ + Myristoyl-ACP + 1-tetradecanoyl-sn-glycerol 3-phosphate => ACP + 1,2-ditetradecanoyl-sn-glycerol 3-phosphate | cytosol | 2.3.1.51 | HL41_RS06900 | -
CDP-diacylglycerol synthetase (n-C14:0) | CTP + 1,2-ditetradecanoyl-sn-glycerol 3-phosphate <=> PPi + H+ + CDP-1,2-ditetradecanoylglycerol | cytosol | 2.7.7.41 | HL41_RS00730 and HL41_RS08905 | -
Phosphatidylglycerol synthase (n-C14:0) | Glycerol-3-phosphate + CDP-1,2-ditetradecanoylglycerol <=> CMP + Phosphatidylglycerophosphate ditetradecanoyl | cytosol | 2.7.8.5 | HL41_RS07585 and HL41_RS01395 and HL41_RS04975 and HL41_RS01530 | -
phosphatidylglycerol phosphate phosphatase (n-C14:0) | H2O + Phosphatidylglycerophosphate ditetradecanoyl => Phosphate + H+ + Phosphatidylglycerol ditetradecanoyl | cytosol | 3.1.3.27 | HL41_RS03995 | -
Phosphatidylserine decarboxylase (n-C16:0) | 2 H+ + phosphatidylserine dihexadecanoyl <=> CO2 + phosphatidylethanolamine dihexadecanoyl | cytosol | 4.1.1.65 | HL41_RS00865 | -
glycerol-3-phosphate acyltransferase (C18:1) | 2 H+ + Glycerol-3-phosphate + Octadecenoyl-ACP => ACP + 1-octadec-11-enoyl-sn-glycerol 3-phosphate | cytosol | 2.3.1.15 | HL41_RS00745 and HL41_RS01545 | -
1-octadec-7-enoyl-sn-glycerol 3-phosphate O-acyltransferase (n-C18:1) | H+ + Octadecenoyl-ACP + 1-octadec-11-enoyl-sn-glycerol 3-phosphate => ACP + 1,2-dioctadec-11-enoyl-sn-glycerol 3-phosphate | cytosol | 2.3.1.51 | HL41_RS06900 | -
CDP-diacylglycerol synthetase (n-C18:1) | CTP + 1,2-dioctadec-11-enoyl-sn-glycerol 3-phosphate <=> PPi + H+ + CDP-1,2-dioctadec-11-enoylglycerol | cytosol | 2.7.7.41 | HL41_RS00730 and HL41_RS08905 | -
Phosphatidylglycerol synthase (n-C18:1) | Glycerol-3-phosphate + CDP-1,2-dioctadec-11-enoylglycerol <=> CMP + Phosphatidylglycerophosphate dioctadec-11-enoyl | cytosol | 2.7.8.5 | HL41_RS07585 and HL41_RS01395 and HL41_RS04975 and HL41_RS01530 | -
phosphatidylglycerol phosphate phosphatase (n-C18:1) | H2O + Phosphatidylglycerophosphate dioctadec-11-enoyl => Phosphate + H+ + Phosphatidylglycerol dioctadec-11-enoyl | cytosol | 3.1.3.27 | HL41_RS03995 | -
glycerol-3-phosphate acyltransferase (C14:1) | 2 H+ + Glycerol-3-phosphate + Tetradecenoyl-ACP => ACP + 1-tetradec-7-enoyl-sn-glycerol 3-phosphate | cytosol | 2.3.1.15 | HL41_RS00745 and HL41_RS01545 | -
1-tetradec-7-enoyl-sn-glycerol 3-phosphate O-acyltransferase (n-C14:1) | H+ + Tetradecenoyl-ACP + 1-tetradec-7-enoyl-sn-glycerol 3-phosphate => ACP + 1,2-ditetradec-7-enoyl-sn-glycerol 3-phosphate | cytosol | 2.3.1.51 | HL41_RS06900 | -
CDP-diacylglycerol synthetase (n-C14:1) | CTP + 1,2-ditetradec-7-enoyl-sn-glycerol 3-phosphate <=> PPi + H+ + CDP-1,2-ditetradec-7-enoylglycerol | cytosol | 2.7.7.41 | HL41_RS00730 and HL41_RS08905 | -
Phosphatidylglycerol synthase (n-C14:1) | Glycerol-3-phosphate + CDP-1,2-ditetradec-7-enoylglycerol <=> CMP + Phosphatidylglycerophosphate ditetradec-7-enoyl | cytosol | 2.7.8.5 | HL41_RS07585 and HL41_RS01395 and HL41_RS04975 and HL41_RS01530 | -
phosphatidylglycerol phosphate phosphatase (n-C14:1) | H2O + Phosphatidylglycerophosphate ditetradec-7-enoyl => Phosphate + H+ + Phosphatidylglycerol ditetradec-7-enoyl | cytosol | 3.1.3.27 | HL41_RS03995 | -
Phosphatidylserine decarboxylase (n-C14:1) | 2 H+ + phosphatidylserine ditetradec-7-enoyl <=> CO2 + phosphatidylethanolamine ditetradec-7-enoyl | cytosol | 4.1.1.65 | HL41_RS00865 | -
glycerol-3-phosphate acyltransferase (C16:1) | 2 H+ + Glycerol-3-phosphate + Hexadecenoyl-ACP => ACP + 1-hexadec-9-enoyl-sn-glycerol 3-phosphate | cytosol | 2.3.1.15 | HL41_RS00745 and HL41_RS01545 | -
1-hexadec-7-enoyl-sn-glycerol 3-phosphate O-acyltransferase (n-C16:1) | H+ + Hexadecenoyl-ACP + 1-hexadec-9-enoyl-sn-glycerol 3-phosphate => ACP + 1,2-dihexadec-9-enoyl-sn-glycerol 3-phosphate | cytosol | 2.3.1.51 | HL41_RS06900 | -
CDP-diacylglycerol synthetase (n-C16:1) | CTP + 1,2-dihexadec-9-enoyl-sn-glycerol 3-phosphate <=> PPi + H+ + CDP-1,2-dihexadec-9-enoylglycerol | cytosol | 2.7.7.41 | HL41_RS00730 and HL41_RS08905 | -
Phosphatidylglycerol synthase (n-C16:1) | Glycerol-3-phosphate + CDP-1,2-dihexadec-9-enoylglycerol <=> CMP + Phosphatidylglycerophosphate dihexadec-9-enoyl | cytosol | 2.7.8.5 | HL41_RS07585 and HL41_RS01395 and HL41_RS04975 and HL41_RS01530 | -
phosphatidylglycerol phosphate phosphatase (n-C16:1) | H2O + Phosphatidylglycerophosphate dihexadec-9-enoyl => Phosphate + H+ + Phosphatidylglycerol dihexadec-9-enoyl | cytosol | 3.1.3.27 | HL41_RS03995 | -
glycerol-3-phosphate acyltransferase (C16:0) | 2 H+ + Glycerol-3-phosphate + Palmitoyl-ACP => ACP + 1-hexadecanoyl-sn-glycerol 3-phosphate | cytosol | 2.3.1.15 | HL41_RS01545 and HL41_RS00745 | -
1-hexadecanoyl-sn-glycerol 3-phosphate O-acyltransferase (n-C16:0) | H+ + Palmitoyl-ACP + 1-hexadecanoyl-sn-glycerol 3-phosphate => ACP + 1,2-dihexadecanoyl-sn-glycerol 3-phosphate | cytosol | 2.3.1.51 | HL41_RS06900 | -
CDP-diacylglycerol synthetase (n-C16:0) | CTP + 1,2-dihexadecanoyl-sn-glycerol 3-phosphate <=> PPi + H+ + CDP-1,2-dihexadecanoylglycerol | cytosol | 2.7.7.41 | HL41_RS00730 and HL41_RS08905 | -
Phosphatidylglycerol synthase (n-C16:0) | Glycerol-3-phosphate + CDP-1,2-dihexadecanoylglycerol <=> CMP + Phosphatidylglycerophosphate dihexadecanoyl | cytosol | 2.7.8.5 | HL41_RS07585 and HL41_RS01395 and HL41_RS04975 and HL41_RS01530 | -
phosphatidylglycerol phosphate phosphatase (n-C16:0) | H2O + Phosphatidylglycerophosphate dihexadecanoyl => Phosphate + H+ + Phosphatidylglycerol dihexadecanoyl | cytosol | 3.1.3.27 | HL41_RS03995 | -
Phosphatidylserine decarboxylase (n-C18:1) | 2 H+ + phosphatidylserine dioctadec-11-enoyl <=> CO2 + phosphatidylethanolamine dioctadec-11-enoyl | cytosol | 4.1.1.65 | HL41_RS00865 | -

Genes: HL41_RS06900, HL41_RS00730, HL41_RS08905, HL41_RS00865, HL41_RS03995, HL41_RS03970, HL41_RS00745, HL41_RS01545, HL41_RS07585, HL41_RS01395, HL41_RS04975, HL41_RS01530

Subsystem: Glycerophospholipid metabolism